A KEGG organism pathway
Organism: Cutibacterium acnes KCOM 1861 (= ChDC B594) (Prokaryotes > Bacteria > Actinomycetota > Cutibacterium)
Derived from the reference map by orthology, which does not show that the pathway is active here.

Reactions:
L-Glutamate => L-Glutamyl 5-phosphate. ATP + L-Glutamate <=> ADP + L-Glutamyl 5-phosphate (R00239, EC 2.7.2.11). Catalysed by glutamate 5-kinase: RN83_04705.
L-Glutamyl 5-phosphate => L-Glutamate 5-semialdehyde. L-Glutamate 5-semialdehyde + Orthophosphate + NADP+ <=> L-Glutamyl 5-phosphate + NADPH + H+ (R03313, EC 1.2.1.41). Catalysed by glutamate-5-semialdehyde dehydrogenase: proA (RN83_04710).

This pathway is Carbapenem biosynthesis - Cutibacterium acnes KCOM 1861 (= ChDC B594).
KEGG pathway cacn00332
Class: Metabolism > Biosynthesis of other secondary metabolites
